Tryptophan metabolism in Saccharomyces cerevisiae S288C
Subsystem of Model Exported from COBRA Toolbox (hongzhonglu/yeast_GEM_multi_omics_analysis), a genome-scale metabolic model of Saccharomyces cerevisiae S288C. It holds 10 reactions and 11 genes.

- H2O + indol-3-ylacetaldehyde + NADP(+) -> 2 H+ + indole-3-acetate + NADPH in the cytoplasm. aldehyde dehydrogenase (indole-3-acetaldehyde, NADP), encoded by ALD5 [YER073W] or ALD4 [YOR374W].
- H+ + indole-3-pyruvate -> CO2 + indol-3-ylacetaldehyde in the cytoplasm. indole-3-pyruvate decarboxylase, encoded by PDC6 [YGR087C] or PDC1 [YLR044C] or PDC5 [YLR134W].
- H2O + indol-3-ylacetaldehyde + NADP(+) -> 2 H+ + indole-3-acetate + NADPH in the cytoplasm. aldehyde dehydrogenase (indole-3-acetaldehyde, NADP), encoded by ALD6 [YPL061W].
- L-tryptophan + oxygen -> N-formyl-L-kynurenine in the cytoplasm. L-tryptophan:oxygen 2,3-oxidoreductase (decyclizing), encoded by BNA2 [YJR078W].
- H2O + N-formyl-L-kynurenine -> formate + H+ + L-kynurenine in the cytoplasm. N-formyl-L-kynurenine amidohydrolase, encoded by BNA7 [YDR428C].
- H+ + L-kynurenine + NADPH + oxygen -> 3-hydroxy-L-kynurenine + H2O + NADP(+) in the cytoplasm. kynurenine 3-monooxygenase, encoded by BNA4 [YBL098W].
- 3-hydroxy-L-kynurenine + H2O -> 3-hydroxyanthranilate + H+ + L-alanine in the cytoplasm. 3-hydroxy-L-kynurenine hydrolase, encoded by BNA5 [YLR231C]. model.S(601,40) curated (PR #222)
- 3-hydroxyanthranilate + oxygen -> 2-amino-3-carboxymuconate-6-semialdehyde in the cytoplasm. 3-hydroxyanthranilate 3,4-dioxygenase, encoded by BNA1 [YJR025C]. KEGG ID curated (PR #220) | model.S(601,42) curated (PR #222)
- 2-amino-3-carboxymuconate-6-semialdehyde -> H+ + H2O + quinolinate in the cytoplasm. spontaneous 2-amino-3-carboxymuconate-6-semialdehyde to quinolinate, no gene assigned. model.S(601,849) curated (PR #222)
- 2 H+ + NADPH + kynurenic acid -> H2O + NADP(+) + quinaldic acid in the cytoplasm. spontaneous kynurenic acid to quinaldic acid, no gene assigned. MetaNetX ID curated (PR #220) | KEGG ID curated (PR #220) | model.S(951,848) curated (PR #222) | model.S(955,848) curated (PR #222) | model.S(610,848) curated (PR #222) | model.S(601,848) curated (PR #222)

Genes: BNA5, BNA1, ALD6, ALD5, ALD4, PDC6, PDC1, PDC5, BNA4, BNA2, BNA7